Path2Models BMID000000141955: Lysine biosynthesis
Organism: Helicobacter hepaticus (strain ATCC 51449 / 3B1)
16 reactions and 22 genes.
The model assigns no subsystems; reactions are grouped by the KEGG pathway of their KEGG reaction, so a group may be only a fragment of its pathway. Arrows are two-way because the pipeline did not curate directions.

reaction | equation | compartment | EC | gene rule | PMID
MNXR861_i: ATP:L-aspartate 4-phosphotransferase | ATP + L-aspartate(1-) <=> 4-phosphonato-L-aspartic acid(2-) + ADP | intracellular | 2.7.2.4 | HH0618 or MetaCyc_GHUA_639_MONOMER | -
MNXR832_i: L-Aspartate-4-semialdehyde:NADP+ oxidoreductase (phosphorylating) | H(+) + 4-phosphonato-L-aspartic acid(2-) + NADPH <=> L-aspartate 4-semialdehyde + NADP(+) + phosphate | intracellular | 1.2.1.11 | HH1874 or MetaCyc_GHUA_1915_MONOMER | -
MNXR3044_i: L-Homoserine:NAD+ oxidoreductase | H(+) + NADH(2-) + L-aspartate 4-semialdehyde <=> L-homoserine zwitterion + NAD(+) | intracellular | 1.1.1.3 | HH1750 | -
MNXR3045_i: L-homoserine:NADP+ oxidoreductase | H(+) + L-aspartate 4-semialdehyde + NADPH <=> L-homoserine zwitterion + NADP(+) | intracellular | 1.1.1.3 | HH1750 or MetaCyc_GHUA_1790_MONOMER | -
MNXR1556_i: 2,3,4,5-Tetrahydrodipicolinate:NADP+ oxidoreductase | H(+) + NADPH + (S)-2,3-dihydrodipicolinate <=> (S)-2,3,4,5-tetrahydrodipicolinate(2-) + NADP(+) | intracellular | 1.3.1.26 | HH0487 | -
MNXR15595_i: 2,3,4,5-Tetrahydrodipicolinate:NAD+ oxidoreductase | H(+) + NADH(2-) + (S)-2,3-dihydrodipicolinate <=> (S)-2,3,4,5-tetrahydrodipicolinate(2-) + NAD(+) | intracellular | 1.3.1.26 | HH0487 | -
MNXR4761_i: N6-(L-1,3-Dicarboxypropyl)-L-lysine:NAD+ oxidoreductase (L-lysine-forming) | H2O + L-saccharopine + NAD(+) <=> H(+) + NADH(2-) + 2-oxoglutarate + L-lysinium(1+) | intracellular | 1.5.1.7 | HH1098 | -
MNXR32377_i: N-Succinyl-L-2,6-diaminoheptanedioate:2-oxoglutarate amino-transferase | L-2-succinylamino-6-oxoheptanedioate(3-) + L-glutamate <=> N-(3-carboxylatopropionyl)-LL-2,6-diaminopimelate(2-) + 2-oxoglutarate | intracellular | 2.6.1.17 | MetaCyc_GHUA_999_MONOMER | -
MNXR4792_i: N-Succinyl-LL-2,6-diaminoheptanedioate amidohydrolase | succinate(2-) + (2S,6S)-2,6-diaminopimelic acid dizwitterion <=> N-(3-carboxylatopropionyl)-LL-2,6-diaminopimelate(2-) + H2O | intracellular | 3.5.1.18 | HH1805 or MetaCyc_GHUA_1846_MONOMER | -
MNXR1430_i: meso-2,6-diaminoheptanedioate carboxy-lyase (L-lysine-forming) | H(+) + meso-2,6-diaminopimelic acid dizwitterion <=> CO(2) + L-lysinium(1+) | intracellular | 4.1.1.20 | HH1507 or MetaCyc_GHUA_1546_MONOMER | -
MNXR5036_i: Succinyl-CoA:2,3,4,5-tetrahydropyridine-2,6-dicarboxylate N-succinyltransferase | H2O + (S)-2,3,4,5-tetrahydrodipicolinate(2-) + succinyl-CoA(5-) <=> CoA + L-2-succinylamino-6-oxoheptanedioate(3-) | intracellular | 2.3.1.117 | HH0719 | -
MNXR15641_i: R04336 | H(+) + H2O + (S)-2,3,4,5-tetrahydrodipicolinate(2-) <=> (S)-2-amino-6-oxopimelate | intracellular | 3.5.99.- | - | -
MNXR61396_i: L-aspartate-4-semialdehyde hydro-lyase [adding pyruvate and cyclizing; (2S,4S)-4-hydroxy-2,3,4,5-tetrahydrodipicolinate-forming] | pyruvate + L-aspartate 4-semialdehyde <=> H(+) + H2O + (4S)-4-hydroxy-2,3,4,5-tetrahydro-(2S)-dipicolinate | intracellular | 4.3.3.-, 4.3.3.7 | HH1626 or MetaCyc_GHUA_1666_MONOMER | -
MNXR5251_i: UDP-N-acetylmuramoyl-L-alanyl-D-glutamyl-meso-2,6-diaminoheptanedioate:D-alanyl-D-alanine ligase(ADP-forming) | H(+) + UDP-N-acetylmuramoyl-L-alanyl-D-glutamyl-6-carboxy-L-lysyl-D-alanyl-D-alanine + ADP + phosphate <=> UDP-N-acetylmuramoyl-L-alanyl-D-gamma-glutamyl-meso-2,6-diaminoheptanedioate(4-) + ATP + D-alanyl-D-alanine | intracellular | 6.3.2.10, 6.3.2.15 | HH0128 or MetaCyc_GHUA_131_MONOMER | -
MNXR5186_i: UDP-N-acetylmuramoyl-L-alanyl-D-glutamate:(L)-meso-2,6-diaminoheptanedioate gamma-ligase (ADP-forming) | H(+) + UDP-N-acetylmuramoyl-L-alanyl-D-gamma-glutamyl-meso-2,6-diaminoheptanedioate(4-) + ADP + phosphate <=> ATP + meso-2,6-diaminopimelic acid dizwitterion + UDP-N-acetylmuramoyl-L-alanyl-D-glutamate(4-) | intracellular | 6.3.2.13 | HH1865 or MetaCyc_GHUA_1906_MONOMER | -
MNXR1432_i: LL-2,6-Diaminoheptanedioate 2-epimerase | (2S,6S)-2,6-diaminopimelic acid dizwitterion <=> meso-2,6-diaminopimelic acid dizwitterion | intracellular | 5.1.1.7 | HH1701 or MetaCyc_GHUA_1741_MONOMER | -

Genes: HH0618, MetaCyc_GHUA_639_MONOMER, HH1874, MetaCyc_GHUA_1915_MONOMER, HH1750, MetaCyc_GHUA_1790_MONOMER, HH0128, MetaCyc_GHUA_131_MONOMER, HH1626, MetaCyc_GHUA_1666_MONOMER, HH0487, HH0719, HH1805, MetaCyc_GHUA_1846_MONOMER, HH1701, MetaCyc_GHUA_1741_MONOMER, HH1507, MetaCyc_GHUA_1546_MONOMER, HH1098, HH1865, MetaCyc_GHUA_1906_MONOMER, MetaCyc_GHUA_999_MONOMER